# Cardiolipin Biosynthesis CL(a-13:0/i-15:0/i-13:0/i-15:0) (SMP0046357, PW047263)

Organism: Homo sapiens
Category: Disease

## Description
Cardiolipin (CL) is an important component of the inner mitochondrial membrane where it constitutes about 20% of the total lipid composition. It is essential for the optimal function of numerous enzymes that are involved in mitochondrial energy metabolism. (Wikipedia) Cardiolipin biosynthesis occurs mainly in the mitochondria, but there also exists an alternative synthesis route for CDP-diacylglycerol that takes place in the endoplasmic reticulum. This second route may supplement this pathway. All membrane-localized enzymes are coloured dark green in the image. First, dihydroxyacetone phosphate (or glycerone phosphate) from glycolysis is used by the cytosolic enzyme glycerol-3-phosphate dehydrogenase [NAD(+)] to synthesize sn-glycerol 3-phosphate. Second, the mitochondrial outer membrane enzyme glycerol-3-phosphate acyltransferase esterifies an acyl-group to the sn-1 position of sn-glycerol 3-phosphate to form 1-acyl-sn-glycerol 3-phosphate (lysophosphatidic acid or LPA). Third, the enzyme 1-acyl-sn-glycerol-3-phosphate acyltransferase converts LPA into phosphatidic acid (PA or 1,2-diacyl-sn-glycerol 3-phosphate) by esterifying an acyl-group to the sn-2 position of the glycerol backbone. PA is then transferred to the inner mitochondrial membrane to continue cardiolipin synthesis. Fourth, magnesium-dependent phosphatidate cytidylyltransferase catalyzes the conversion of PA into CDP-diacylglycerol. Fifth, CDP-diacylglycerol--glycerol-3-phosphate 3-phosphatidyltransferase synthesizes phosphatidylglycerophosphate (PGP). Sixth, phosphatidylglycerophosphatase and protein-tyrosine phosphatase dephosphorylates PGP to form phosphatidylglycerol (PG). Last, cardiolipin synthase catalyzes the synthesis of cardiolipin by transferring a phosphatidyl group from a second CDP-diacylglycerol to PG. It requires a divalent metal cation cofactor. Newly synthesized cardiolipins undergo remodeling, a process carried out by the enzyme tafazzin. A mutated tafazzin gene disrupts this post-synthetic remodeling and causes Barth syndrome (BTHS), an X-linked human disease (PMID: 16973164). BTHS patients seem to lack acyl specificity and consequently, many potential cardiolipin species can exist (PMID: 16226238).

## Proteins
Phosphatidate cytidylyltransferase 2 (CDS2, O95674); Cardiolipin synthase (CRLS1, Q9UJA2); CDP-diacylglycerol--glycerol-3-phosphate 3-phosphatidyltransferase, mitochondrial (PGS1, Q32NB8); Glycerol-3-phosphate acyltransferase 1, mitochondrial (GPAM, Q9HCL2); Glycerol-3-phosphate dehydrogenase [NAD(+)], cytoplasmic (GPD1, P21695); Phosphatidylglycerophosphatase and protein-tyrosine phosphatase 1 (PTPMT1, Q8WUK0); 1-acyl-sn-glycerol-3-phosphate acyltransferase epsilon (AGPAT5, Q9NUQ2)

## Metabolites
Anteisotridecanoyl-CoA; CDP-DG(a-13:0/i-15:0); CDP-DG(i-13:0/i-15:0); CL(a-13:0/i-15:0/i-13:0/i-15:0); Coenzyme A; Cytidine monophosphate; Cytidine triphosphate; Dihydroxyacetone phosphate; Glycerol 3-phosphate; Hydrogen Ion; Isopentadecanoyl-CoA; LPA(a-13:0/0:0); NAD; NADH; PA(a-13:0/i-15:0); PG(a-13:0/i-15:0); PGP(a-13:0/i-15:0); Phosphate; Pyrophosphate; Water

## Reactions and transport
1. NADH + Dihydroxyacetone phosphate + Hydrogen Ion => NAD + Glycerol 3-phosphate; enzyme: Glycerol-3-phosphate dehydrogenase [NAD(+)], cytoplasmic (GPD1)
2. Anteisotridecanoyl-CoA + Glycerol 3-phosphate => Coenzyme A + LPA(a-13:0/0:0); enzyme: Glycerol-3-phosphate acyltransferase 1, mitochondrial (GPAM)
3. Isopentadecanoyl-CoA + LPA(a-13:0/0:0) => Coenzyme A + PA(a-13:0/i-15:0); enzyme: 1-acyl-sn-glycerol-3-phosphate acyltransferase epsilon (AGPAT5)
4. Cytidine triphosphate + PA(a-13:0/i-15:0) => CDP-DG(a-13:0/i-15:0) + Pyrophosphate; enzyme: Phosphatidate cytidylyltransferase 2 (CDS2); EC 2.7.7.41
5. CDP-DG(a-13:0/i-15:0) + Glycerol 3-phosphate => Cytidine monophosphate + PGP(a-13:0/i-15:0); enzyme: CDP-diacylglycerol--glycerol-3-phosphate 3-phosphatidyltransferase, mitochondrial (PGS1); EC 2.7.8.5
6. Water + PGP(a-13:0/i-15:0) => PG(a-13:0/i-15:0) + Phosphate; enzyme: Phosphatidylglycerophosphatase and protein-tyrosine phosphatase 1 (PTPMT1)
7. CDP-DG(i-13:0/i-15:0) + PG(a-13:0/i-15:0) => Cytidine monophosphate + CL(a-13:0/i-15:0/i-13:0/i-15:0); enzyme: Cardiolipin synthase (CRLS1)

## Linked pathways
Glycolysis via Dihydroxyacetone phosphate

## References
PMID 16678169, PMID 21173190, PMID 22409430, PMID 18238778, PMID 16460752, PMID 24549054, PMID 7772607, PMID 14702039, PMID 17974005